Fatty acid metabolism - Sphingomonas lindongxini LY29
KEGG pathway slid01212
Organism: Sphingomonas lindongxini LY29 (Prokaryotes > Bacteria > Alphaproteobacteria > Sphingomonadales)
Derived from the reference map by orthology, which does not show that the pathway is active here.
Only part of this genome's gene assignments is listed here.
Class: Pathway map

[Reactions]
  Acetyl-[acyl-carrier protein] + Malonyl-[acyl-carrier protein] => Acetoacetyl-[acp]. Acetyl-[acyl-carrier protein] + Malonyl-[acyl-carrier protein] <=> Acetoacetyl-[acp] + CO2 + Acyl-carrier protein (R04355, EC 2.3.1.179). Catalysed by 3-oxoacyl-[acyl-carrier-protein] synthase II: fabF (SH584_12175).
  But-2-enoyl-[acyl-carrier protein] => Butyryl-[acp]. Butyryl-[acp] + NAD+ <=> But-2-enoyl-[acyl-carrier protein] + NADH + H+ (R04429, EC 1.3.1.9). Catalysed by enoyl-[acyl-carrier protein] reductase I: fabI (SH584_05495).
  But-2-enoyl-[acyl-carrier protein] => Butyryl-[acp]. Butyryl-[acp] + NADP+ <=> But-2-enoyl-[acyl-carrier protein] + NADPH + H+ (R04430, EC 1.3.1.10). Catalysed by enoyl-[acyl-carrier protein] reductase I: fabI.
  Butyryl-[acp] + Malonyl-[acyl-carrier protein] => 3-Oxohexanoyl-[acp]. Butyryl-[acp] + Malonyl-[acyl-carrier protein] <=> 3-Oxohexanoyl-[acp] + CO2 + Acyl-carrier protein (R04952, EC 2.3.1.179). Catalysed by 3-oxoacyl-[acyl-carrier-protein] synthase II: fabF.
  trans-Hex-2-enoyl-[acp] => Hexanoyl-[acp]. Hexanoyl-[acp] + NAD+ <=> trans-Hex-2-enoyl-[acp] + NADH + H+ (R04955, EC 1.3.1.9). Catalysed by enoyl-[acyl-carrier protein] reductase I: fabI.
  trans-Hex-2-enoyl-[acp] => Hexanoyl-[acp]. Hexanoyl-[acp] + NADP+ <=> trans-Hex-2-enoyl-[acp] + NADPH + H+ (R04956, EC 1.3.1.10). Catalysed by enoyl-[acyl-carrier protein] reductase I: fabI.
  Hexanoyl-[acp] + Malonyl-[acyl-carrier protein] => 3-Oxooctanoyl-[acp]. Hexanoyl-[acp] + Malonyl-[acyl-carrier protein] <=> 3-Oxooctanoyl-[acp] + CO2 + Acyl-carrier protein (R04957, EC 2.3.1.179). Catalysed by 3-oxoacyl-[acyl-carrier-protein] synthase II: fabF.
  trans-Oct-2-enoyl-[acp] => Octanoyl-[acp]. Octanoyl-[acp] + NAD+ <=> trans-Oct-2-enoyl-[acp] + NADH + H+ (R04958, EC 1.3.1.9). Catalysed by enoyl-[acyl-carrier protein] reductase I: fabI.
  trans-Oct-2-enoyl-[acp] => Octanoyl-[acp]. Octanoyl-[acp] + NADP+ <=> trans-Oct-2-enoyl-[acp] + NADPH + H+ (R04959, EC 1.3.1.10). Catalysed by enoyl-[acyl-carrier protein] reductase I: fabI.
  Octanoyl-[acp] + Malonyl-[acyl-carrier protein] => 3-Oxodecanoyl-[acp]. Octanoyl-[acp] + Malonyl-[acyl-carrier protein] <=> 3-Oxodecanoyl-[acp] + CO2 + Acyl-carrier protein (R04960, EC 2.3.1.179). Catalysed by 3-oxoacyl-[acyl-carrier-protein] synthase II: fabF.
  trans-Dec-2-enoyl-[acp] => Decanoyl-[acp]. Decanoyl-[acp] + NAD+ <=> trans-Dec-2-enoyl-[acp] + NADH + H+ (R04961, EC 1.3.1.9). Catalysed by enoyl-[acyl-carrier protein] reductase I: fabI.
  trans-Dec-2-enoyl-[acp] => Decanoyl-[acp]. Decanoyl-[acp] + NADP+ <=> trans-Dec-2-enoyl-[acp] + NADPH + H+ (R04962, EC 1.3.1.10). Catalysed by enoyl-[acyl-carrier protein] reductase I: fabI.
  Decanoyl-[acp] + Malonyl-[acyl-carrier protein] => 3-Oxododecanoyl-[acp]. Decanoyl-[acp] + Malonyl-[acyl-carrier protein] <=> 3-Oxododecanoyl-[acp] + CO2 + Acyl-carrier protein (R04963, EC 2.3.1.179). Catalysed by 3-oxoacyl-[acyl-carrier-protein] synthase II: fabF.
  trans-Dodec-2-enoyl-[acp] => Dodecanoyl-[acyl-carrier protein]. Dodecanoyl-[acyl-carrier protein] + NAD+ <=> trans-Dodec-2-enoyl-[acp] + NADH + H+ (R04724, EC 1.3.1.9). Catalysed by enoyl-[acyl-carrier protein] reductase I: fabI.
  trans-Dodec-2-enoyl-[acp] => Dodecanoyl-[acyl-carrier protein]. Dodecanoyl-[acyl-carrier protein] + NADP+ <=> trans-Dodec-2-enoyl-[acp] + NADPH + H+ (R04725, EC 1.3.1.10). Catalysed by enoyl-[acyl-carrier protein] reductase I: fabI.
  Dodecanoyl-[acyl-carrier protein] + Malonyl-[acyl-carrier protein] => 3-Oxotetradecanoyl-[acp]. Dodecanoyl-[acyl-carrier protein] + Malonyl-[acyl-carrier protein] <=> 3-Oxotetradecanoyl-[acp] + CO2 + Acyl-carrier protein (R04726, EC 2.3.1.179). Catalysed by 3-oxoacyl-[acyl-carrier-protein] synthase II: fabF.
  trans-Tetradec-2-enoyl-[acp] => Tetradecanoyl-[acp]. Tetradecanoyl-[acp] + NAD+ <=> trans-Tetradec-2-enoyl-[acp] + NADH + H+ (R04966, EC 1.3.1.9). Catalysed by enoyl-[acyl-carrier protein] reductase I: fabI.
  trans-Tetradec-2-enoyl-[acp] => Tetradecanoyl-[acp]. Tetradecanoyl-[acp] + NADP+ <=> trans-Tetradec-2-enoyl-[acp] + NADPH + H+ (R04967, EC 1.3.1.10). Catalysed by enoyl-[acyl-carrier protein] reductase I: fabI.
  Tetradecanoyl-[acp] + Malonyl-[acyl-carrier protein] => 3-Oxohexadecanoyl-[acp]. Tetradecanoyl-[acp] + Malonyl-[acyl-carrier protein] <=> 3-Oxohexadecanoyl-[acp] + CO2 + Acyl-carrier protein (R04968, EC 2.3.1.179). Catalysed by 3-oxoacyl-[acyl-carrier-protein] synthase II: fabF.
  trans-Hexadec-2-enoyl-[acp] => Hexadecanoyl-[acp]. Hexadecanoyl-[acp] + NAD+ <=> trans-Hexadec-2-enoyl-[acp] + NADH + H+ (R04969, EC 1.3.1.9). Catalysed by enoyl-[acyl-carrier protein] reductase I: fabI.
  trans-Hexadec-2-enoyl-[acp] => Hexadecanoyl-[acp]. Hexadecanoyl-[acp] + NADP+ <=> trans-Hexadec-2-enoyl-[acp] + NADPH + H+ (R04970, EC 1.3.1.10). Catalysed by enoyl-[acyl-carrier protein] reductase I: fabI.
  Acetyl-CoA => Malonyl-CoA. ATP + Acetyl-CoA + HCO3- <=> ADP + Orthophosphate + Malonyl-CoA (R00742, EC 6.4.1.2). Catalysed by acetyl-CoA carboxylase, biotin carboxylase subunit: accC (SH584_03620).
  Hexadecanoyl-[acp] => 3-Oxostearoyl-[acp]. Hexadecanoyl-[acp] + Malonyl-[acyl-carrier protein] <=> 3-Oxostearoyl-[acp] + Acyl-carrier protein + CO2 (R07762, EC 2.3.1.179). Catalysed by 3-oxoacyl-[acyl-carrier-protein] synthase II: fabF.
  (2E)-Octadecenoyl-[acp] => Octadecanoyl-[acyl-carrier protein]. (2E)-Octadecenoyl-[acp] + NADH + H+ <=> Octadecanoyl-[acyl-carrier protein] + NAD+ (R07765, EC 1.3.1.9). Catalysed by enoyl-[acyl-carrier protein] reductase I: fabI.
